Fructose and mannose metabolism in Helicobacter pylori (strain F57)
Subsystem of Path2Models BMID000000142779, a genome-scale metabolic model of Helicobacter pylori (strain F57). It holds 10 reactions and 7 genes.
The model assigns no subsystems; reactions are grouped by the KEGG pathway of their KEGG reaction, so a group may be only a fragment of its pathway. Arrows are two-way because the pipeline did not curate directions.

reaction | equation | compartment | EC | gene rule | PMID
D-fructose-1,6-bisphosphate D-glyceraldehyde-3-phosphate-lyase (glycerone-phosphate-forming) | D-fructofuranose 1,6-bisphosphate(4-) <-> D-glyceraldehyde 3-phosphate + glycerone phosphate | intracellular | 4.1.2.13 | HPF57_0195 | -
D-glyceraldehyde-3-phosphate aldose-ketose-isomerase | glycerone phosphate <-> D-glyceraldehyde 3-phosphate | intracellular | 5.3.1.1 | HPF57_0212 | -
D-Fructose 1-phosphate D-glyceraldehyde-3-phosphate-lyase | D-glyceraldehyde + glycerone phosphate <-> D-fructofuranose 1-phosphate(2-) | intracellular | 4.1.2.13 | HPF57_0195 | -
L-Fuculose-1-phosphate lactaldehyde-lyase | (S)-lactaldehyde + glycerone phosphate <-> L-fuculose 1-phosphate(2-) | intracellular | 4.1.2.17 | HPF57_0124 | -
D-Fructose-1,6-bisphosphate 1-phosphohydrolase | H2O + D-fructofuranose 1,6-bisphosphate(4-) <-> beta-D-fructofuranose 6-phosphate(2-) + phosphate | intracellular | 3.1.3.11 | HPF57_1465 | -
ATP:D-fructose-6-phosphate 1-phosphotransferase | H(+) + D-fructofuranose 1,6-bisphosphate(4-) + ADP <-> ATP + beta-D-fructofuranose 6-phosphate(2-) | intracellular | 2.7.1.11 | HPF57_1465 | -
diphosphate:D-fructose-6-phosphate 1-phosphotransferase | H(+) + D-fructofuranose 1,6-bisphosphate(4-) + phosphate <-> diphosphate(3-) + beta-D-fructofuranose 6-phosphate(2-) | intracellular | 2.7.1.90 | HPF57_1465 | -
D-mannose 6-phosphate 1,6-phosphomutase | alpha-D-mannose 1-phosphate(2-) <-> D-mannopyranose 6-phosphate(2-) | intracellular | 5.4.2.8 | HPF57_1234 | -
GDP-L-fucose:NADP+ 4-oxidoreductase (3,5-epimerizing) | H(+) + GDP-4-dehydro-6-deoxy-alpha-D-mannose(2-) + NADPH <-> GDP-beta-L-fucose(2-) + NADP(+) | intracellular | 1.1.1.271 | HPF57_1301 | -
GDP-mannose 4,6-hydro-lyase (GDP-4-dehydro-6-deoxy-D-mannose-forming) | H2O + GDP-4-dehydro-6-deoxy-alpha-D-mannose(2-) <-> GDP-alpha-D-mannose | intracellular | 4.2.1.47 | HPF57_1302 | -

Genes: HPF57_0195, HPF57_0212, HPF57_1465, HPF57_1234, HPF57_1301, HPF57_1302, HPF57_0124